# Butanoate metabolism - Mycobacterium avium subsp. paratuberculosis E93
KEGG pathway mavu00650
Organism: Mycobacterium avium subsp. paratuberculosis E93 (Prokaryotes > Bacteria > Actinomycetota > Mycobacterium)
Projected from a reference pathway through KEGG orthologs, so not all of it need apply to this organism.
Class: Metabolism > Carbohydrate metabolism

GABA (gamma-Aminobutyrate) shunt (module M00027, complete in this genome)
1) L-Glutamate => 4-Aminobutanoate. L-Glutamate <=> 4-Aminobutanoate + CO2 (R00261, EC 4.1.1.15). Catalysed by glutamate decarboxylase: RE97_21820.
2) 4-Aminobutanoate <=> Succinate semialdehyde. 4-Aminobutanoate + 2-Oxoglutarate <=> Succinate semialdehyde + L-Glutamate (R01648, EC 2.6.1.19). Catalysed by 4-aminobutyrate aminotransferase / (S)-3-amino-2-methylpropionate transaminase / 5-aminovalerate transaminase: RE97_13975.
3) Succinate semialdehyde => Succinate. Succinate semialdehyde + NAD+ + H2O <=> Succinate + NADH + H+ (R00713, EC 1.2.1.16). Catalysed by succinate-semialdehyde dehydrogenase / glutarate-semialdehyde dehydrogenase: RE97_00475. Alternatively: Succinate semialdehyde + NADP+ + H2O <=> Succinate + NADPH + H+ (R00714, EC 1.2.1.16, 1.2.1.79). Catalysed by succinate-semialdehyde dehydrogenase / glutarate-semialdehyde dehydrogenase: RE97_00475.

Further reactions
  Acetyl-CoA <=> Acetoacetyl-CoA. 2 Acetyl-CoA <=> CoA + Acetoacetyl-CoA (R00238, EC 2.3.1.9). Catalysed by acetyl-CoA C-acetyltransferase: RE97_06875, RE97_07020, RE97_00375, RE97_11260, RE97_10565, RE97_15250, RE97_16525, RE97_16630, RE97_16685, RE97_14730, RE97_07135.
  (S)-3-Hydroxy-3-methylglutaryl-CoA => Acetoacetate + Acetyl-CoA. (S)-3-Hydroxy-3-methylglutaryl-CoA <=> Acetyl-CoA + Acetoacetate (R01360, EC 4.1.3.4). Catalysed by hydroxymethylglutaryl-CoA lyase: RE97_02910.
  Acetoacetate <=> Acetoacetyl-CoA. Succinyl-CoA + Acetoacetate <=> Succinate + Acetoacetyl-CoA (R00410, EC 2.8.3.5). Catalysed by 3-oxoacid CoA-transferase: RE97_19800.
  Succinate <=> Fumarate. Quinone + Succinate <=> Hydroquinone + Fumarate (R02164, EC 1.3.5.1). Catalysed by succinate dehydrogenase flavoprotein subunit: RE97_01610, sdhA (RE97_00345); succinate dehydrogenase iron-sulfur subunit: RE97_01605, RE97_00350; succinate dehydrogenase cytochrome b subunit: RE97_01620; succinate dehydrogenase membrane anchor subunit: RE97_01615.
  Pyruvate => (S)-2-Acetolactate. (S)-2-Acetolactate + CO2 <=> 2 Pyruvate (R00226, EC 2.2.1.6). Catalysed by acetolactate synthase I/II/III large subunit: RE97_00465, RE97_09775, RE97_21575, RE97_03730, RE97_01255; acetolactate synthase I/III small subunit: RE97_03735.
  Diacetyl => (S)-Acetoin. Diacetyl + NADH + H+ <=> (S)-Acetoin + NAD+ (R09078, EC 1.1.1.304). Catalysed by meso-butanediol dehydrogenase / (S,S)-butanediol dehydrogenase / diacetyl reductase: RE97_18885.
  (S)-Acetoin <=> (S,S)-Butane-2,3-diol. (S,S)-Butane-2,3-diol + NAD+ <=> (S)-Acetoin + NADH + H+ (R03707, EC 1.1.1.76). Catalysed by meso-butanediol dehydrogenase / (S,S)-butanediol dehydrogenase / diacetyl reductase: RE97_18885.
  Pyruvate => Acetyl-CoA. 2 Reduced ferredoxin + Acetyl-CoA + CO2 + 2 H+ <=> 2 Oxidized ferredoxin + Pyruvate + CoA (R01196, EC 1.2.7.11). Catalysed by 2-oxoglutarate/2-oxoacid ferredoxin oxidoreductase subunit alpha: RE97_07710; 2-oxoglutarate/2-oxoacid ferredoxin oxidoreductase subunit beta: RE97_07715.
  Butanal => Butanoyl-CoA. Butanal + CoA + NAD+ <=> Butanoyl-CoA + NADH + H+ (R01172, EC 1.2.1.10). Catalysed by acetaldehyde dehydrogenase: RE97_16575.
  Crotonoyl-CoA <=> (S)-3-Hydroxybutanoyl-CoA. (S)-3-Hydroxybutanoyl-CoA <=> Crotonoyl-CoA + H2O (R03026, EC 4.2.1.17). Catalysed by enoyl-CoA hydratase: RE97_14095, RE97_07540, RE97_13200, RE97_03470; 3-hydroxyacyl-CoA dehydrogenase / enoyl-CoA hydratase / 3-hydroxybutyryl-CoA epimerase: RE97_10560, RE97_15245.
  (S)-3-Hydroxybutanoyl-CoA <=> Acetoacetyl-CoA. (S)-3-Hydroxybutanoyl-CoA + NAD+ <=> Acetoacetyl-CoA + NADH + H+ (R01975, EC 1.1.1.35). Catalysed by 3-hydroxyacyl-CoA dehydrogenase / enoyl-CoA hydratase / 3-hydroxybutyryl-CoA epimerase: RE97_10560, RE97_15245.
  (S)-3-Hydroxybutanoyl-CoA <=> Acetoacetyl-CoA. (S)-3-Hydroxybutanoyl-CoA + NADP+ <=> Acetoacetyl-CoA + NADPH + H+ (R01976, EC 1.1.1.157). Catalysed by 3-hydroxybutyryl-CoA dehydrogenase: RE97_20310.
  (S)-3-Hydroxybutanoyl-CoA <=> (R)-3-Hydroxybutanoyl-CoA (R03276, EC 5.1.2.3). Catalysed by 3-hydroxyacyl-CoA dehydrogenase / enoyl-CoA hydratase / 3-hydroxybutyryl-CoA epimerase: RE97_10560, RE97_15245.
  meso-2,3-Butanediol <=> (R)-Acetoin. meso-2,3-Butanediol + NAD+ <=> (R)-Acetoin + NADH + H+ (R10505, EC 1.1.1.-). Catalysed by meso-butanediol dehydrogenase / (S,S)-butanediol dehydrogenase / diacetyl reductase: RE97_18885.

Modules complete in this genome
  GABA (gamma-Aminobutyrate) shunt (M00027)
